One subsystem of EMBL GEMs Chryseobacterium solincola DSM 22468, a genome-scale metabolic model of Chryseobacterium solincola DSM 22468: 6 reactions and 4 genes.
The model file names no subsystems; reactions are grouped by the subsystem or pathway that their identifiers have in BiGG, VMH, KEGG or MetaCyc, so a group may be only a fragment of its pathway.

1. Imidazole glycerol 3 phosphate synthase, EC 2.4.2.-, 4.1.3.-, 4.3.2.
   L-Glutamine + 5-[(5-phospho-1-deoxyribulos-1-ylamino)methylideneamino]-1-(5-phosphoribosyl)imidazole-4-carboxamide -> 5-Amino-1-(5-Phospho-D-ribosyl)imidazole-4-carboxamide + D-erythro-1-(Imidazol-4-yl)glycerol 3-phosphate + L-Glutamate + 2 H+  (cytosol)
   Genes: WP_039344071.1

2. Imidazolonepropionase, EC 3.5.2, 3.5.2.7
   H2O + 4-Imidazolone-5-propanoate -> N-Formimidoyl-L-glutamate  (cytosol)
   Genes: WP_039341360.1

3. Methylmalonate semialdehyde dehydrogenase  acylating
   CoA + NAD+ + S Methylmalonate semialdehyde -> CO2 + NADH + Propanoyl-CoA  (cytosol)

4. Phosphoribosyl AMP cyclohydrolase, EC 3.5.4.19
   H+ + H2O + 1-(5-Phosphoribosyl)-AMP -> 1-(5-Phosphoribosyl)-5-[(5-phosphoribosylamino)methylideneamino]imidazole-4-carboxamide  (cytosol)
   Genes: WP_039344073.1

5. O succinylhomoserine lyase  methanethiol, EC 4.2.99.9
   O-Succinyl-L-homoserine + Methanethiol -> H+ + L-Methionine + Succinate  (cytosol)

6. Tryptophanase  L cysteine, EC 4.4.1.1, 4.4.1.28, 4.4.1.8
   L-Cysteine + H2O -> H+ + Hydrogen sulfide + Ammonium + Pyruvate  (cytosol)
   Genes: WP_039346392.1

Subsystem: Amino acids and related molecules